One subsystem of AGORA2 Bacteroides ovatus ATCC 8483, a genome-scale metabolic model of Bacteroides ovatus ATCC 8483, version 2.01: 18 reactions and 38 genes.

1. N-acetylgalactosamine kinase (6-phosphate), EC 2.7.1.157
   N-acetyl-D-galactosamine + ATP -> N-Acetyl-D-galactosamine 6-phosphate + ADP + H+  (cytosol)

2. N-acetylgalactosamine-6-phosphate amidohydrolase, EC 3.5.1.25
   N-Acetyl-D-galactosamine 6-phosphate + H2O -> Acetate + D-galactosamine-6-phosphate  (cytosol)

3. Galactosamine-6-phosphate deaminase
   D-galactosamine-6-phosphate + H2O -> Ammonium + D-Tagatose 6-phosphate  (cytosol)

4. N-Acetylneuraminate lyase, EC 4.1.3.3
   N-acetylneuraminate -> N-acetyl-D-mannosamine + Pyruvate  (cytosol)
   Genes: 411476.11.peg.430

5. N-Acetylglucosamine 2-Epimerase, EC 5.1.3.8
   N-acetyl-D-glucosamine <-> N-acetyl-D-mannosamine  (cytosol)
   Genes: 411476.11.peg.1654 or 411476.11.peg.1674 or 411476.11.peg.429 or 411476.11.peg.796

6. UDP-N-acetyl-D-glucosamine 2-epimerase (Hydrolysis), EC 3.2.1.183, 5.1.3.14, 5.1.3.7
   H2O + UDP-N-acetyl-alpha-D-glucosamine(2-) <-> N-acetyl-D-mannosamine + H+ + UDP  (cytosol)
   Genes: 411476.11.peg.3378

7. Hexosaminidase, EC 3.2.1.52
   N,N-diacetylchitobiose + H2O <-> 2 N-acetyl-D-glucosamine  (cytosol)
   Genes: (411476.11.peg.1351 and 411476.11.peg.993 and 411476.11.peg.994) or (411476.11.peg.1728 and 411476.11.peg.2490) or (411476.11.peg.1872 and 411476.11.peg.1873) or 411476.11.peg.1982 or (411476.11.peg.2004 and 411476.11.peg.537) or 411476.11.peg.2619 or 411476.11.peg.2959 or 411476.11.peg.3245 or 411476.11.peg.3718 or 411476.11.peg.4371

8. N-Acetylglucosamine Kinase, EC 2.7.1.59
   N-acetyl-D-glucosamine + ATP -> N-acetyl-D-glucosamine 6-phosphate(2-) + ADP + H+  (cytosol)

9. N-Acetylglucosamine-6-Phosphate Deacetylase, EC 3.5.1.25
   N-acetyl-D-glucosamine 6-phosphate(2-) + H2O -> Acetate + D-Glucosamine 6-phosphate  (cytosol)
   Genes: (411476.11.peg.126 and 411476.11.peg.127) or 411476.11.peg.2864

10. Glucosamine-6-Phosphate Deaminase, EC 3.5.99.6
   D-Glucosamine 6-phosphate + H2O -> D-Fructose 6-phosphate + Ammonium  (cytosol)
   Genes: 411476.11.peg.1505 or 411476.11.peg.2863 or 411476.11.peg.4190

11. Glutamine-Fructose-6-Phosphate Transaminase, EC 2.6.1.16
   D-Fructose 6-phosphate + L-glutamine -> D-Glucosamine 6-phosphate + L-glutamate  (cytosol)
   Genes: 411476.11.3194.peg

12. Hexokinase (D-Glucosamine:ATP), EC 2.7.1.1, 2.7.1.8
   ATP + D-Glucosamine -> ADP + D-Glucosamine 6-phosphate + H+  (cytosol)

13. UDP-N-Acetylglucosamine Diphosphorylase, EC 2.7.7.23
   N-Acetyl-D-glucosamine 1-phosphate + H+ + UTP -> Diphosphate + UDP-N-acetyl-alpha-D-glucosamine(2-)  (cytosol)
   Genes: 411476.11.3228_5_4.peg

14. UDP-N-acetylglucosamine 2-epimerase, EC 5.1.3.14
   UDP-N-acetyl-alpha-D-glucosamine(2-) <-> UDP-N-acetyl-D-mannosamine  (cytosol)
   Genes: 411476.11.peg.3378

15. beta-1,4-N-acetylmannosaminyltransferase, EC 2.4.1.187
   UDP-N-acetyl-D-mannosamine + Undecaprenyl diphospho N-acetyl-glucosamine <-> N-Acetyl-beta-D-mannosaminyl-1,4-N-acetyl-D- glucosaminyldiphosphoundecaprenol + H+ + UDP  (cytosol)
   Genes: 411476.11.peg.1618 or 411476.11.peg.913

16. UDP-N-Acetylglucosamine 4-Epimerase, EC 5.1.3.7
   UDP-N-acetyl-alpha-D-glucosamine(2-) <-> UDP-N-acetyl-D-galactosamine(2-)  (cytosol)
   Genes: 411476.11.peg.210 or 411476.11.peg.24 or 411476.11.peg.3172 or 411476.11.peg.4710

17. UDP-N-acetylglucosamine acyltransferase, EC 2.3.1.129
   (R)-3-Hydroxytetradecanoyl-[acyl-carrier protein] + UDP-N-acetyl-alpha-D-glucosamine(2-) <-> acyl carrier protein + UDP-3-O-(3-hydroxytetradecanoyl)-N-acetylglucosamine  (cytosol)
   Genes: 411476.11.peg.2193 or 411476.11.peg.4290

18. UDP-N-acetylglucosamine 1-carboxyvinyltransferase (EC 2.5.1.7)
   Phosphoenolpyruvate + UDP-N-acetyl-alpha-D-glucosamine(2-) <-> phosphate + UDP-N-acetyl-3-O-(1-carboxyvinyl)-D-glucosamine  (cytosol)
   Genes: 411476.11.peg.1044

Genes: 411476.11.peg.1654, 411476.11.peg.1674, 411476.11.peg.429, 411476.11.peg.796, 411476.11.peg.430, 411476.11.peg.126, 411476.11.peg.127, 411476.11.peg.2864, 411476.11.peg.1351, 411476.11.peg.993, 411476.11.peg.994, 411476.11.peg.1728, 411476.11.peg.2490, 411476.11.peg.1872, 411476.11.peg.1873, 411476.11.peg.1982, 411476.11.peg.2004, 411476.11.peg.537, 411476.11.peg.2619, 411476.11.peg.2959, 411476.11.peg.3245, 411476.11.peg.3718, 411476.11.peg.4371, 411476.11.peg.1505, 411476.11.peg.2863, 411476.11.peg.4190, 411476.11.3194.peg, 411476.11.peg.1618, 411476.11.peg.913, 411476.11.peg.3378, 411476.11.peg.210, 411476.11.peg.24, 411476.11.peg.3172, 411476.11.peg.4710, 411476.11.peg.2193, 411476.11.peg.4290, 411476.11.peg.1044, 411476.11.3228_5_4.peg

Subsystem: Aminosugar metabolism